Cardiolipin Biosynthesis CL(12:0/12:0/i-18:0/19:0) (SMP0189398)

Organism: Homo sapiens
Category: Metabolite Pathway / Metabolic

Description
Cardiolipin (CL) is an important component of the inner mitochondrial membrane where it constitutes about 20% of the total lipid composition. It is essential for the optimal function of numerous enzymes that are involved in mitochondrial energy metabolism (Wikipedia). Cardiolipin biosynthesis occurs mainly in the mitochondria, but there also exists an alternative synthesis route for CDP-diacylglycerol that takes place in the endoplasmic reticulum. This second route may supplement this pathway. All membrane-localized enzymes are coloured dark green in the image. First, dihydroxyacetone phosphate (or glycerone phosphate) from glycolysis is used by the cytosolic enzyme glycerol-3-phosphate dehydrogenase [NAD(+)] to synthesize sn-glycerol 3-phosphate. Second, the mitochondrial outer membrane enzyme glycerol-3-phosphate acyltransferase esterifies an acyl-group to the sn-1 position of sn-glycerol 3-phosphate to form 1-acyl-sn-glycerol 3-phosphate (lysophosphatidic acid or LPA). Third, the enzyme 1-acyl-sn-glycerol-3-phosphate acyltransferase converts LPA into phosphatidic acid (PA or 1,2-diacyl-sn-glycerol 3-phosphate) by esterifying an acyl-group to the sn-2 position of the glycerol backbone. PA is then transferred to the inner mitochondrial membrane to continue cardiolipin synthesis. Fourth, magnesium-dependent phosphatidate cytidylyltransferase catalyzes the conversion of PA into CDP-diacylglycerol. Fifth, CDP-diacylglycerol--glycerol-3-phosphate 3-phosphatidyltransferase synthesizes phosphatidylglycerophosphate (PGP). Sixth, phosphatidylglycerophosphatase and protein-tyrosine phosphatase dephosphorylates PGP to form phosphatidylglycerol (PG). Last, cardiolipin synthase catalyzes the synthesis of cardiolipin by transferring a phosphatidyl group from a second CDP-diacylglycerol to PG. It requires a divalent metal cation cofactor.

References
PMID 16678169, PMID 21173190, PMID 22409430, PMID 16460752, PMID 24549054, PMID 7772607, PMID 14702039, PMID 17974005